Pathway: Fructose and mannose metabolism - Klebsiella pneumoniae 30660/NJST258_1
KEGG pathway kpa00051
Organism: Klebsiella pneumoniae 30660/NJST258_1 (Prokaryotes > Bacteria > Enterobacteria > Klebsiella)
Projected from a reference pathway through KEGG orthologs, so not all of it need apply to this organism.
Class: Metabolism > Carbohydrate metabolism

Reactions
- D-Fructose 6-phosphate <=> D-Mannose 6-phosphate. D-Mannose 6-phosphate <=> D-Fructose 6-phosphate (R00772, EC 5.3.1.8). Catalysed by mannose-6-phosphate isomerase: KPNJ1_02974.
- D-Fructose => D-Fructose 6-phosphate. ATP + D-Fructose <=> ADP + D-Fructose 6-phosphate (R00760, EC 2.7.1.4). Catalysed by fructokinase: KPNJ1_04363, KPNJ1_04093, KPNJ1_01168.
- D-Fructose 6-phosphate => D-Fructose 1,6-bisphosphate. ATP + D-Fructose 6-phosphate <=> ADP + D-Fructose 1,6-bisphosphate (R00756, EC 2.7.1.11). Catalysed by 6-phosphofructokinase 1: KPNJ1_05405, KPNJ1_05374; 6-phosphofructokinase 2: KPNJ1_02268.
- D-Fructose 1,6-bisphosphate => D-Fructose 6-phosphate. D-Fructose 1,6-bisphosphate + H2O <=> D-Fructose 6-phosphate + Orthophosphate (R00762, EC 3.1.3.11). Catalysed by fructose-1,6-bisphosphatase II: KPNJ1_00113; fructose-1,6-bisphosphatase I: KPNJ1_05005.
- D-Fructose 1,6-bisphosphate <=> D-Glyceraldehyde 3-phosphate. D-Fructose 1,6-bisphosphate <=> Glycerone phosphate + D-Glyceraldehyde 3-phosphate (R01068, EC 4.1.2.13). Catalysed by fructose-bisphosphate aldolase, class II: KPNJ1_00881, KPNJ1_04349, KPNJ1_05402; fructose-bisphosphate aldolase, class I: KPNJ1_01810.
- D-Glyceraldehyde 3-phosphate <=> Glycerone phosphate (R01015, EC 5.3.1.1). Catalysed by triosephosphate isomerase (TIM): KPNJ1_00109.
- D-Fructose 1-phosphate <=> Glycerone phosphate + D-Glyceraldehyde (R02568, EC 4.1.2.13). Catalysed by fructose-bisphosphate aldolase, class II: KPNJ1_00881, KPNJ1_04349, KPNJ1_05402; fructose-bisphosphate aldolase, class I: KPNJ1_01810.
- D-Glyceraldehyde => D-Glyceraldehyde 3-phosphate. ATP + D-Glyceraldehyde <=> ADP + D-Glyceraldehyde 3-phosphate (R01059, EC 2.7.1.28). Catalysed by triose/dihydroxyacetone kinase / FAD-AMP lyase (cyclizing): KPNJ1_00662.
- D-Fructose 1-phosphate => D-Fructose 1,6-bisphosphate. ATP + D-Fructose 1-phosphate <=> ADP + D-Fructose 1,6-bisphosphate (R13203, EC 2.7.1.56). Catalysed by 1-phosphofructokinase: KPNJ1_01756.
- D-Fructose => D-Fructose 1-phosphate. Protein N(pi)-phospho-L-histidine + D-Fructose <=> Protein histidine + D-Fructose 1-phosphate (R03232, EC 2.7.1.202). Catalysed by fructose PTS system EIIA component: KPNJ1_02752; fructose PTS system EIIBC or EIIC component: KPNJ1_00607, KPNJ1_01757.
- D-Mannose => D-Mannose 6-phosphate. Protein N(pi)-phospho-L-histidine + D-Mannose <=> Protein histidine + D-Mannose 6-phosphate (R02630, EC 2.7.1.191). Catalysed by mannose PTS system EIIA component: KPNJ1_04034; mannose PTS system EIIAB component: KPNJ1_02094; mannose PTS system EIIC component: KPNJ1_02093; mannose PTS system EIID component: KPNJ1_02092.
- L-Rhamnose <=> L-Rhamnulose (R02437, EC 5.3.1.14). Catalysed by L-rhamnose isomerase: KPNJ1_05385.
- L-Rhamnulose => L-Rhamnulose 1-phosphate. ATP + L-Rhamnulose <=> ADP + L-Rhamnulose 1-phosphate (R03014, EC 2.7.1.5). Catalysed by rhamnulokinase: KPNJ1_05384.
- L-Rhamnulose 1-phosphate => (S)-Lactaldehyde + Glycerone phosphate. L-Rhamnulose 1-phosphate <=> Glycerone phosphate + (S)-Lactaldehyde (R02263, EC 4.1.2.19). Catalysed by rhamnulose-1-phosphate aldolase: KPNJ1_05386.
- L-Rhamnonate => 2-Dehydro-3-deoxy-L-rhamnonate. L-Rhamnonate <=> 2-Dehydro-3-deoxy-L-rhamnonate + H2O (R03774, EC 4.2.1.90). Catalysed by L-rhamnonate dehydratase: KPNJ1_01695.
- 2-Dehydro-3-deoxy-L-rhamnonate => (S)-Lactaldehyde. 2-Dehydro-3-deoxy-L-rhamnonate <=> (S)-Lactaldehyde + Pyruvate (R02261, EC 4.1.2.53). Catalysed by 2-dehydro-3-deoxy-L-rhamnonate aldolase: KPNJ1_01698.
- D-Sorbitol <=> D-Fructose. D-Sorbitol + NAD+ <=> D-Fructose + NADH + H+ (R00875, EC 1.1.1.14). Catalysed by L-iditol 2-dehydrogenase: KPNJ1_03316.
- alpha-D-Glucose <=> D-Fructose (R00878, EC 5.3.1.5). Catalysed by xylose isomerase: KPNJ1_00193, KPNJ1_04895.
- D-Sorbitol => Sorbitol 6-phosphate. Protein N(pi)-phospho-L-histidine + D-Sorbitol <=> Protein histidine + Sorbitol 6-phosphate (R05820, EC 2.7.1.198). Catalysed by glucitol/sorbitol PTS system EIIA component: KPNJ1_01206; glucitol/sorbitol PTS system EIIB component: KPNJ1_01207; glucitol/sorbitol PTS system EIIC component: KPNJ1_01208.
- Sorbitol 6-phosphate <=> Sorbose 1-phosphate. Sorbitol 6-phosphate + NADP+ <=> Sorbose 1-phosphate + NADPH + H+ (R03234, EC 1.1.1.-). Catalysed by L-sorbose 1-phosphate reductase: KPNJ1_05191.
- Sorbitol 6-phosphate <=> D-Fructose 6-phosphate. Sorbitol 6-phosphate + NAD+ <=> D-Fructose 6-phosphate + NADH + H+ (R07133, EC 1.1.1.140). Catalysed by sorbitol-6-phosphate 2-dehydrogenase: KPNJ1_05186, KPNJ1_01205.
- L-Fucose <=> L-Fuculose (R03163, EC 5.3.1.25, 5.3.1.3). Catalysed by L-fucose/D-arabinose isomerase: KPNJ1_01076.
- L-Fuculose => L-Fuculose 1-phosphate. ATP + L-Fuculose <=> ADP + L-Fuculose 1-phosphate (R03241, EC 2.7.1.51). Catalysed by L-fuculokinase: KPNJ1_01075.
- L-Fuculose 1-phosphate => (S)-Lactaldehyde + Glycerone phosphate. L-Fuculose 1-phosphate <=> Glycerone phosphate + (S)-Lactaldehyde (R02262, EC 4.1.2.17). Catalysed by L-fuculose-phosphate aldolase: KPNJ1_01081.
- D-Allulose 6-phosphate <=> D-Fructose 6-phosphate (R09031, EC 5.1.3.-). Catalysed by D-allulose-6-phosphate 3-epimerase: KPNJ1_02751, KPNJ1_02785.
- L-Sorbose => Sorbose 1-phosphate. Protein N(pi)-phospho-L-histidine + L-Sorbose <=> Protein histidine + Sorbose 1-phosphate (R04076, EC 2.7.1.206). Catalysed by sorbose PTS system EIIA component: KPNJ1_05187; sorbose PTS system EIIB component: KPNJ1_05188; sorbose PTS system EIIC component: KPNJ1_05189; sorbose PTS system EIID component: KPNJ1_05190.
- D-Mannitol 1-phosphate <=> D-Fructose 6-phosphate. D-Mannitol 1-phosphate + NAD+ <=> D-Fructose 6-phosphate + NADH + H+ (R00758, EC 1.1.1.17). Catalysed by mannitol-1-phosphate 5-dehydrogenase: KPNJ1_00177.
- Mannitol <=> D-Fructose. Mannitol + NAD+ <=> D-Fructose + NADH + H+ (R00868, EC 1.1.1.11). Catalysed by D-arabinitol 4-dehydrogenase: KPNJ1_01817.
- D-Mannitol 1-phosphate <=> Mannitol. D-Mannitol 1-phosphate + H2O <=> Mannitol + Orthophosphate (R02167, EC 3.1.3.22). Catalysed by mannitol-1-/sugar-/sorbitol-6-phosphatase: KPNJ1_01658; mannitol-1-/sugar-/sorbitol-6-/2-deoxyglucose-6-phosphatase: KPNJ1_01820, KPNJ1_03267.
- Mannitol => D-Mannitol 1-phosphate. Protein N(pi)-phospho-L-histidine + Mannitol <=> Protein histidine + D-Mannitol 1-phosphate (R02704, EC 2.7.1.197). Catalysed by mannitol PTS system EIIA component: KPNJ1_02807; mannitol PTS system EIICBA or EIICB component: KPNJ1_00178.
